Reactions with no subsystem in Pseudomonas putida (strain W619) (part 3 of 6)
Subsystem of Path2Models BMID000000142034, a genome-scale metabolic model of Pseudomonas putida (strain W619). It holds 876 reactions and 734 genes.

285. MNXR22265_i
   AMP + an L-cysteine desulfurase + a thiocarboxy-adenylated-[ThiS-Protein] ⇌ an [L-cysteine desulfurase]-S-sulfanyl-L-cysteine + a carboxy-adenylated-[ThiS sulfur-carrier protein]  (intracellular)

286. MNXR49618_i
   an L-cysteine desulfurase + S-sulfanyl-[acceptor] ⇌ an [L-cysteine desulfurase]-S-sulfanyl-L-cysteine + a sulfur acceptor  (intracellular)
   Genes: MetaCyc_GHHJ_4398_MONOMER

287. MNXR24160_i, EC 2.8.1.7
   L-cysteine zwitterion + an L-cysteine desulfurase ⇌ L-alanine zwitterion + an [L-cysteine desulfurase]-S-sulfanyl-L-cysteine  (intracellular)
   Genes: MetaCyc_GHHJ_4398_MONOMER

288. MNXR22178_i, EC 2.8.1.11
   a carboxy-adenylated small subunit of molybdopterin synthase + an [L-cysteine desulfurase]-S-sulfanyl-L-cysteine ⇌ a thiocarboxylated small subunit of molybdopterin synthase + AMP + an L-cysteine desulfurase  (intracellular)

289. MNXR63500_i, EC 2.8.1.12
   2 a small subunit of molybdopterin synthase + molybdopterin(3-) ⇌ 2 a thiocarboxylated small subunit of molybdopterin synthase + precursor Z + H2O  (intracellular)
   Genes: MetaCyc_GHHJ_911_MONOMER

290. MNXR9544_i, EC 4.1.99.18
   diphosphate(3-) + precursor Z ⇌ GTP  (intracellular)
   Genes: MetaCyc_GHHJ_3963_MONOMER

291. MNXR62633_i, EC 2.8.1.7
   H(+) + L-cysteine zwitterion + a sulfur acceptor ⇌ L-alanine zwitterion + S-sulfanyl-[acceptor]  (intracellular)
   Genes: MetaCyc_GHHJ_4398_MONOMER

292. MNXR49040_i, EC 2.8.1.6
   H(+) + biotin + 2 5'-deoxyadenosine + 2 L-methionine zwitterion + an unsulfurated sulfur acceptor ⇌ dethiobiotin(1-) + 2 S-adenosyl-L-methionine + S-sulfanyl-[acceptor]  (intracellular)
   Genes: MetaCyc_GHHJ_4923_MONOMER

293. MNXR49860_i, EC 2.8.1.-
   H(+) + S-adenosyl-L-homocysteine + 5'-deoxyadenosine + L-methionine zwitterion + an unsulfurated sulfur acceptor + 2-methylthio-N-6-isopentyl adenosine-37 tRNA ⇌ 2 S-adenosyl-L-methionine + N-6-isopentyl adenosine-37 tRNA + S-sulfanyl-[acceptor]  (intracellular)
   Genes: MetaCyc_GHHJ_3566_MONOMER

294. MNXR13760_i, EC 2.1.1.64
   H(+) + S-adenosyl-L-homocysteine + ubiquinol-6 ⇌ S-adenosyl-L-methionine + 3-demethylubiquinol-6  (intracellular)
   Genes: MetaCyc_GHHJ_1393_MONOMER

295. MNXR23725_i, EC 2.1.1.64
   H(+) + S-adenosyl-L-homocysteine + ubiquinol-10 ⇌ S-adenosyl-L-methionine + 3-demethylubiquinol-10  (intracellular)

296. S-adenosyl-L-methionine:tRNA 5-methylaminomethyl-2-thiouridine methyltransferase, EC 2.1.1.61
   H(+) + S-adenosyl-L-homocysteine + tRNA containing 5-methylaminomethyl-2-thiouridylate ⇌ S-adenosyl-L-methionine + a tRNA containing 5-aminomethyl-2-thiouridine  (intracellular)
   Genes: MetaCyc_GHHJ_1380_MONOMER or MetaCyc_GHHJ_3464_MONOMER

297. MNXR37817_i, EC 2.1.1.133
   S-adenosyl-L-homocysteine + cobalt-precorrin-5A ⇌ S-adenosyl-L-methionine + cobalt-precorrin-4  (intracellular)
   Genes: MetaCyc_GHHJ_2823_MONOMER

298. MNXR37816_i, EC 2.1.1.131
   H(+) + S-adenosyl-L-methionine + cobalt-precorrin-3 ⇌ S-adenosyl-L-homocysteine + cobalt-precorrin-4  (intracellular)
   Genes: MetaCyc_GHHJ_4690_MONOMER

299. RXN-13826
   precorrin-7: C44H52N4O14 + S-adenosyl-L-methionine ⇌ precorrin-8X(7-) + S-adenosyl-L-homocysteine + 2 H(+)  (intracellular)
   Genes: MetaCyc_GHHJ_4694_MONOMER

300. RXN-13824
   precorrin-6B + S-adenosyl-L-methionine ⇌ precorrin-7: C44H52N4O14 + S-adenosyl-L-homocysteine + CO(2) + 3 H(+)  (intracellular)
   Genes: MetaCyc_GHHJ_4694_MONOMER

301. MNXR64212_i, EC 2.1.1.35
   H(+) + S-adenosyl-L-homocysteine + a tRNA containing 5-methyluridine54 ⇌ S-adenosyl-L-methionine + a tRNA uridine54  (intracellular)
   Genes: MetaCyc_GHHJ_794_MONOMER

302. MNXR63990_i, EC 2.8.1.8
   2 5'-deoxyadenosine + 2 L-methionine zwitterion + a [lipoyl-carrier protein] N6-lipoyl-L-lysine ⇌ 2 S-adenosyl-L-methionine + a [lipoyl-carrier protein] N6-octanoyl-L-lysine + 2 hydrogen sulfide  (intracellular)
   Genes: MetaCyc_GHHJ_623_MONOMER

303. MNXR63877_i
   ATP + octanoate + lipoylprotein ⇌ diphosphate(3-) + AMP + a [lipoyl-carrier protein] N6-octanoyl-L-lysine  (intracellular)

304. MNXR63989_i, EC 2.3.1.181
   an octanoyl-[acp] + lipoylprotein ⇌ a [lipoyl-carrier protein] N6-octanoyl-L-lysine + holo-[acyl-carrier protein]  (intracellular)
   Genes: MetaCyc_GHHJ_622_MONOMER

305. MNXR64034_i, EC 2.3.1.41
   a cis-delta11-C30:1-[acp] + a malonyl-[acp] ⇌ a cis-delta13-3-oxo-C32:1-[acp] + CO(2) + holo-[acyl-carrier protein]  (intracellular)
   Genes: MetaCyc_GHHJ_3758_MONOMER or MetaCyc_GHHJ_3896_MONOMER

306. MNXR64047_i, EC 2.3.1.41
   a cis-delta13-C32:1-[acp] + a malonyl-[acp] ⇌ a cis-delta15-3-oxo-C34:1-[acp] + CO(2) + holo-[acyl-carrier protein]  (intracellular)
   Genes: MetaCyc_GHHJ_3758_MONOMER or MetaCyc_GHHJ_3896_MONOMER

307. MNXR64038_i, EC 2.3.1.41
   a cis-docos-3-enoyl-[acp] + a malonyl-[acp] ⇌ a cis-delta5-3-oxo-C24:1-[acp] + CO(2) + holo-[acyl-carrier protein]  (intracellular)
   Genes: MetaCyc_GHHJ_3758_MONOMER or MetaCyc_GHHJ_3896_MONOMER

308. MNXR36837_i, EC 2.3.1.41
   CO(2) + a 3-oxoacyl-[acp] + holo-[acyl-carrier protein] ⇌ a 2,3,4-saturated fatty acyl-[acp] + a malonyl-[acp]  (intracellular)
   Genes: MetaCyc_GHHJ_1554_MONOMER or MetaCyc_GHHJ_3549_MONOMER or MetaCyc_GHHJ_3758_MONOMER or MetaCyc_GHHJ_3896_MONOMER

309. MNXR20330_i, EC 1.3.1.9
   H(+) + NADH(2-) + a trans-2-enoyl-[acyl-carrier protein] ⇌ a 2,3,4-saturated fatty acyl-[acp] + NAD(+)  (intracellular)

310. MNXR20331_i, EC 1.3.1.10
   H(+) + a trans-2-enoyl-[acyl-carrier protein] + NADPH ⇌ NADP(+) + a 2,3,4-saturated fatty acyl-[acp]  (intracellular)

311. MNXR23878_i, EC 1.1.1.100
   H(+) + NADPH + a 3-oxo-myristoyl-[acp] ⇌ NADP(+) + an (3R)-3-hydroxymyristoyl-[acp]  (intracellular)

312. MNXR38093_i, EC 2.3.1.191
   H(+) + UDP-2,3-bis(3-hydroxytetradecanoyl)-D-glucosamine(2-) + holo-[acyl-carrier protein] ⇌ UDP-3-O-[(3R)-3-hydroxytetradecanoyl]-D-glucosamine(1-) + an (3R)-3-hydroxymyristoyl-[acp]  (intracellular)
   Genes: MetaCyc_GHHJ_4134_MONOMER

313. MNXR23879_i, EC 4.2.1.59
   H2O + a trans tetradec-2-enoyl-[acp] ⇌ an (3R)-3-hydroxymyristoyl-[acp]  (intracellular)
   Genes: MetaCyc_GHHJ_4133_MONOMER

314. MNXR23874_i, EC 1.1.1.100
   H(+) + NADPH + a 3-oxo-dodecanoyl-[acp] ⇌ a (R)-3-hydroxydodecanoyl-[acp] + NADP(+)  (intracellular)

315. MNXR23875_i, EC 4.2.1.59
   H2O + a trans dodec-2-enoyl-[acp] ⇌ a (R)-3-hydroxydodecanoyl-[acp]  (intracellular)

316. MNXR23871_i, EC 1.1.1.100
   H(+) + NADPH + a 3-oxo-decanoyl-[acp] ⇌ NADP(+) + an (R)-3-hydroxydecanoyl-[acp]  (intracellular)

317. MNXR20342_i, EC 4.2.1.59
   H2O + a trans-Δ2-decenoyl-[acp] ⇌ an (R)-3-hydroxydecanoyl-[acp]  (intracellular)

318. MNXR23868_i, EC 1.1.1.100
   H(+) + NADPH + a 3-oxo-octanoyl-[acp] ⇌ a (R)-3-hydroxyoctanoyl-[acp] + NADP(+)  (intracellular)

319. MNXR20007_i, EC 4.2.1.59
   H2O + a trans oct-2-enoyl-[acp] ⇌ a (R)-3-hydroxyoctanoyl-[acp]  (intracellular)

320. MNXR23861_i, EC 1.1.1.100
   H(+) + NADPH + an acetoacetyl-[acp] ⇌ NADP(+) + a (R)-3-hydroxybutanoyl-[acp]  (intracellular)

321. MNXR20006_i, EC 4.2.1.59
   H2O + a crotonyl-[acp] ⇌ a (R)-3-hydroxybutanoyl-[acp]  (intracellular)

322. MNXR23864_i, EC 1.1.1.100
   H(+) + NADPH + a 3-oxo-hexanoyl-[acp] ⇌ an (R)-3-hydroxyhexanoyl-[acp] + NADP(+)  (intracellular)

323. MNXR23865_i, EC 4.2.1.59
   H2O + a trans hex-2-enoyl-[acp] ⇌ an (R)-3-hydroxyhexanoyl-[acp]  (intracellular)

324. hexadecanal:NADP+ delta2-oxidoreductase, EC 1.3.1.27
   H(+) + trans-hexadec-2-enal + NADPH ⇌ NADP(+) + hexadecanal  (intracellular)
   Genes: MetaCyc_GHHJ_918_MONOMER

325. primary_alcohol:NADP+ oxidoreductase, EC 1.1.1.2, 1.1.1.71
   H(+) + aldehyde + NADPH ⇌ NADP(+) + a primary alcohol  (intracellular)
   Genes: MetaCyc_GHHJ_91_MONOMER or MetaCyc_GHHJ_662_MONOMER or MetaCyc_GHHJ_1445_MONOMER or MetaCyc_GHHJ_2065_MONOMER or MetaCyc_GHHJ_2112_MONOMER or MetaCyc_GHHJ_2620_MONOMER or MetaCyc_GHHJ_2685_MONOMER or MetaCyc_GHHJ_2866_MONOMER or MetaCyc_GHHJ_3021_MONOMER or MetaCyc_GHHJ_3076_MONOMER or MetaCyc_GHHJ_3114_MONOMER or MetaCyc_GHHJ_3176_MONOMER or MetaCyc_GHHJ_3254_MONOMER or MetaCyc_GHHJ_3280_MONOMER or MetaCyc_GHHJ_5119_MONOMER

326. MNXR62107_i, EC 1.8.1.-
   H2O + NAD(+) + a primary alcohol ⇌ H(+) + NADH(2-) + alkyl hydroperoxide  (intracellular)
   Genes: MetaCyc_GHHJ_1125_MONOMER or MetaCyc_GHHJ_1225_MONOMER or MetaCyc_GHHJ_3147_MONOMER or MetaCyc_GHHJ_3151_MONOMER or MetaCyc_GHHJ_3229_MONOMER or MetaCyc_GHHJ_3283_MONOMER or MetaCyc_GHHJ_4035_MONOMER

327. MNXR63926_i, EC 1.11.1.15
   thioredoxin + alkyl hydroperoxide ⇌ thioredoxin disulfide + H2O + a primary alcohol  (intracellular)
   Genes: MetaCyc_GHHJ_3230_MONOMER

328. MNXR37387_i, EC 1.1.2.8
   a primary alcohol + 2 an oxidized cytochrome c550 ⇌ aldehyde + 2 a reduced cytochrome c550  (intracellular)
   Genes: MetaCyc_GHHJ_91_MONOMER or MetaCyc_GHHJ_662_MONOMER or MetaCyc_GHHJ_1445_MONOMER or MetaCyc_GHHJ_2065_MONOMER or MetaCyc_GHHJ_2112_MONOMER or MetaCyc_GHHJ_2685_MONOMER or MetaCyc_GHHJ_2866_MONOMER or MetaCyc_GHHJ_3021_MONOMER or MetaCyc_GHHJ_3076_MONOMER or MetaCyc_GHHJ_3114_MONOMER or MetaCyc_GHHJ_3176_MONOMER or MetaCyc_GHHJ_3254_MONOMER or MetaCyc_GHHJ_3280_MONOMER or MetaCyc_GHHJ_5119_MONOMER

329. RCH2NH2:oxygen oxidoreductase(deaminating)(flavin-containing), EC 1.4.3.10, 1.4.3.12, 1.4.3.21, 1.4.3.22, 1.4.3.4, 1.4.3.5, 1.4.3.8
   H2O + dioxygen + an alkylamine ⇌ H(+) + NH4(+) + hydrogen peroxide + aldehyde  (intracellular)
   Genes: MetaCyc_GHHJ_483_MONOMER or MetaCyc_GHHJ_1192_MONOMER or MetaCyc_GHHJ_3216_MONOMER or MetaCyc_GHHJ_4903_MONOMER

330. MNXR63351_i
   2 H(+) + H2O + dioxygen + 4-Imidazolone-5-propanoate ⇌ NH4(+) + formate + 4-oxoglutaramate  (intracellular)

331. GTP 7,8-8,9-dihydrolase, EC 3.5.4.16
   H2O + GTP ⇌ H(+) + formate + 7,8-dihydroneopterin 3'-triphosphate(4-)  (intracellular)
   Genes: MetaCyc_GHHJ_5236_MONOMER or MetaCyc_GHHJ_1452_MONOMER or MetaCyc_GHHJ_2067_MONOMER

332. Formyl-L-methionyl peptide amidohydrolase, EC 3.5.1.88
   H2O + formyl-L-methionyl peptide ⇌ H(+) + formate + methionyl peptide  (intracellular)
   Genes: MetaCyc_GHHJ_87_MONOMER or MetaCyc_GHHJ_3916_MONOMER

333. glycinamide ribonucleotide transformylase, EC 2.1.2.-
   H(+) + N(2)-formyl-N(1)-(5-phospho-D-ribosyl)glycinamide(2-) + ADP + phosphate ⇌ ATP + formate + N(1)-(5-phospho-D-ribosyl)glycinamide(1-)  (intracellular)
   Genes: MetaCyc_GHHJ_1239_MONOMER

334. MNXR20824_i, EC 3.5.4.n2
   H2O + GTP ⇌ H(+) + diphosphate(3-) + 7,8-dihydro-D-neopterin 2',3'-cyclic phosphate(1-) + formate  (intracellular)
   Genes: MetaCyc_GHHJ_5236_MONOMER

335. MNXR22864_i
   H2O + formyl-isoglutamine ⇌ formate + L-isoglutamine  (intracellular)

336. MNXR22038_i
   H(+) + a reduced hydrogenase 3 + CO(2) ⇌ an oxidized hydrogenase 3 + formate  (intracellular)
   Genes: MetaCyc_GHHJ_546_MONOMER or MetaCyc_GHHJ_547_MONOMER or MetaCyc_GHHJ_1745_MONOMER or MetaCyc_GHHJ_1747_MONOMER or MetaCyc_GHHJ_1748_MONOMER

337. MNXR62576_i
   2 H(+) + a reduced hydrogenase 3 ⇌ an oxidized hydrogenase 3 + H2  (intracellular)

338. formate:acceptor oxidoreductase, EC 1.1.99.33
   H(+) + formate + an oxidized electron acceptor ⇌ CO(2) + AH2  (intracellular)
   Genes: MetaCyc_GHHJ_546_MONOMER or MetaCyc_GHHJ_547_MONOMER or MetaCyc_GHHJ_1745_MONOMER or MetaCyc_GHHJ_1747_MONOMER or MetaCyc_GHHJ_1748_MONOMER

339. ammonia monooxygenase, EC 1.14.99.39
   H2O + hydroxylamine + an oxidized electron acceptor ⇌ NH4(+) + AH2 + dioxygen  (intracellular)

340. (R)-2-hydroxy-acid:acceptor 2-oxidoreductase, EC 1.1.99.6
   pyruvate + AH2 ⇌ (R)-lactate + an oxidized electron acceptor  (intracellular)
   Genes: MetaCyc_GHHJ_667_MONOMER or MetaCyc_GHHJ_874_MONOMER or MetaCyc_GHHJ_1228_MONOMER or MetaCyc_GHHJ_2046_MONOMER or MetaCyc_GHHJ_2615_MONOMER or MetaCyc_GHHJ_3153_MONOMER or MetaCyc_GHHJ_3695_MONOMER or MetaCyc_GHHJ_3955_MONOMER

341. D-amino-acid:(acceptor) oxidoreductase (deaminating), EC 1.4.99.1
   H2O + a D-amino acid + an oxidized electron acceptor ⇌ H(+) + NH4(+) + AH2 + a 2-oxocarboxylate  (intracellular)
   Genes: MetaCyc_GHHJ_200_MONOMER or MetaCyc_GHHJ_3690_MONOMER

342. donor:hydrogen-peroxide oxidoreductase, EC 1.11.1.16, 1.11.1.21, 1.11.1.7
   2 H2O + an oxidized electron acceptor ⇌ hydrogen peroxide + AH2  (intracellular)
   Genes: MetaCyc_GHHJ_2281_MONOMER

343. D-Gluconate:acceptor 2-oxidoreductase, EC 1.1.99.3
   AH2 + 2-dehydro-D-gluconate ⇌ D-gluconate + an oxidized electron acceptor  (intracellular)
   Genes: MetaCyc_GHHJ_2608_MONOMER or MetaCyc_GHHJ_2609_MONOMER or MetaCyc_GHHJ_2610_MONOMER or MetaCyc_GHHJ_2879_MONOMER or MetaCyc_GHHJ_3607_MONOMER

344. NADPH:acceptor oxidoreductase, EC 1.6.99.1, 1.6.99.6
   H(+) + NADPH + an oxidized electron acceptor ⇌ AH2 + NADP(+)  (intracellular)
   Genes: MetaCyc_GHHJ_785_MONOMER or MetaCyc_GHHJ_3117_MONOMER or MetaCyc_GHHJ_3148_MONOMER or MetaCyc_GHHJ_3888_MONOMER

345. NADH:acceptor oxidoreductase, EC 1.6.99.3, 1.6.99.5
   H(+) + NADH(2-) + an oxidized electron acceptor ⇌ AH2 + NAD(+)  (intracellular)
   Genes: MetaCyc_GHHJ_1746_MONOMER or MetaCyc_GHHJ_1905_MONOMER or MetaCyc_GHHJ_1906_MONOMER or MetaCyc_GHHJ_1907_MONOMER or MetaCyc_GHHJ_1911_MONOMER or MetaCyc_GHHJ_1913_MONOMER or MetaCyc_GHHJ_1916_MONOMER or MetaCyc_GHHJ_3494_MONOMER or MetaCyc_GHHJ_1908_MONOMER or MetaCyc_GHHJ_1909_MONOMER or MetaCyc_GHHJ_1910_MONOMER or MetaCyc_GHHJ_1912_MONOMER or MetaCyc_GHHJ_1914_MONOMER or MetaCyc_GHHJ_1917_MONOMER

346. MNXR58323_i, EC 1.14.19.-, 1.14.19.6
   2 H2O + linoleate + an oxidized electron acceptor ⇌ AH2 + oleate + dioxygen  (intracellular)
   Genes: MetaCyc_GHHJ_5080_MONOMER

347. L-sorbose:acceptor 1-oxidoreductase, EC 1.1.99.32
   AH2 + L-xylo-hexos-2-ulose ⇌ L-sorbopyranose + an oxidized electron acceptor  (intracellular)
   Genes: MetaCyc_GHHJ_402_MONOMER

348. D-Sorbitol:(acceptor) 1-oxidoreductase, EC 1.1.99.21
   AH2 + L-sorbopyranose ⇌ D-glucitol + an oxidized electron acceptor  (intracellular)
   Genes: MetaCyc_GHHJ_4046_MONOMER

349. MNXR63946_i
   H(+) + H2O + (Z)-3-aminoacrylate + an oxidized electron acceptor ⇌ AH2 + (Z)-3-aminoperacrylic acid  (intracellular)

350. MNXR63676_i
   AH2 + benzoylsuccinyl-CoA ⇌ 2-carboxymethyl-3-hydroxyphenylpropionyl-CoA + an oxidized electron acceptor  (intracellular)
   Genes: MetaCyc_GHHJ_1738_MONOMER or MetaCyc_GHHJ_4595_MONOMER

351. MNXR2010_i, EC 6.2.1.3
   diphosphate(3-) + AMP + oleoyl-CoA(4-) ⇌ CoA + ATP + oleate  (intracellular)
   Genes: MetaCyc_GHHJ_2985_MONOMER or MetaCyc_GHHJ_3901_MONOMER or MetaCyc_GHHJ_3902_MONOMER or MetaCyc_GHHJ_4488_MONOMER

352. MNXR22988_i, EC 6.2.1.3
   diphosphate(3-) + AMP + acyl-CoA ⇌ CoA + ATP + oleate  (intracellular)
   Genes: MetaCyc_GHHJ_2985_MONOMER or MetaCyc_GHHJ_3901_MONOMER or MetaCyc_GHHJ_3902_MONOMER or MetaCyc_GHHJ_4488_MONOMER

353. MNXR62631_i, EC 3.1.1.3
   H2O + a dietary all-trans-retinyl ester ⇌ oleate + all-trans-retinol  (intracellular)
   Genes: MetaCyc_GHHJ_3733_MONOMER

354. MNXR22237_i, EC 3.1.1.1
   H2O + an all-trans-retinyl ester ⇌ oleate + all-trans-retinol  (intracellular)
   Genes: MetaCyc_GHHJ_913_MONOMER or MetaCyc_GHHJ_4921_MONOMER

355. MNXR26467_i, EC 1.7.3.3
   H(+) + urate + H2O + dioxygen ⇌ 5-hydroxyisouric acid + hydrogen peroxide  (intracellular)
   Genes: MetaCyc_GHHJ_2555_MONOMER

356. MNXR22215_i
   2 Fe(2+) + 2 dioxygen ⇌ 2 Fe(3+) + 2 superoxide  (intracellular)

357. MNXR62621_i
   H(+) + Fe(2+) + hydrogen peroxide ⇌ Fe(3+) + H2O + hydroxyl  (intracellular)

358. MNXR62372_i
   H(+) + 8-oxo-dGTP ⇌ dGTP(3-) + hydroxyl  (intracellular)

359. MNXR62371_i
   H(+) + 8-oxo-GTP ⇌ GTP + hydroxyl  (intracellular)

360. RXN-13907
   L-phenylalanine + 10-formyltetrahydrofolate(2-) + dioxygen ⇌ L-tyrosine zwitterion + 10-formyltetrahydrofolate-4a-carbinolamine: C20H21N7O8  (intracellular)
   Genes: MetaCyc_GHHJ_3836_MONOMER

361. R07465
   2-iminoacetate + C15815 + L-tyrosine zwitterion ⇌ 4-methyl-5-(2-phosphonatooxyethyl)thiazole(2-)  (intracellular)
   Genes: PputW619_0361

362. R07464
   4-methyl-5-(2-phosphonatooxyethyl)thiazole(2-) ⇌ C15815 + 1-deoxy-D-xylulose 5-phosphate(2-) + L-tyrosine zwitterion  (intracellular)
   Genes: PputW619_0361

363. MNXR24802_i, EC 2.8.1.10
   2-iminoacetate + 1-deoxy-D-xylulose 5-phosphate(2-) + a thiocarboxy-adenylated-[ThiS-Protein] ⇌ a ThiS sulfur-carrier protein + 2 H2O + (R,Z)- 2-(2-carboxy-4-methylthiazol-5(2H)-ylidene)ethyl phosphate  (intracellular)
   Genes: MetaCyc_GHHJ_362_MONOMER

364. MNXR24017_i, EC 2.7.7.73
   diphosphate(3-) + a carboxy-adenylated-[ThiS sulfur-carrier protein] ⇌ a ThiS sulfur-carrier protein + ATP  (intracellular)

365. MNXR62641_i, EC 2.5.1.3
   2 H(+) + 2-Methyl-4-amino-5-hydroxymethylpyrimidine diphosphate + (R,Z)- 2-(2-carboxy-4-methylthiazol-5(2H)-ylidene)ethyl phosphate ⇌ diphosphate(3-) + CO(2) + thiamine(1+) monophosphate(2-)  (intracellular)
   Genes: MetaCyc_GHHJ_639_MONOMER

366. MNXR63794_i, EC 2.3.1.41
   H(+) + an octanoyl-[acp] + malonyl-CoA ⇌ CoA + CO(2) + a 3-oxo-decanoyl-[acp]  (intracellular)
   Genes: MetaCyc_GHHJ_3758_MONOMER or MetaCyc_GHHJ_3896_MONOMER

367. MNXR37882_i, EC 2.3.1.41
   CO(2) + a 3-oxo-decanoyl-[acp] + holo-[acyl-carrier protein] ⇌ an octanoyl-[acp] + a malonyl-[acp]  (intracellular)

368. MNXR23950_i, EC 1.3.1.9
   H(+) + NADH(2-) + a trans oct-2-enoyl-[acp] ⇌ an octanoyl-[acp] + NAD(+)  (intracellular)

369. MNXR61473_i, EC 1.8.1.4
   H(+) + NADH(2-) + a [lipoyl-carrier protein] N6-lipoyl-L-lysine ⇌ a [lipoyl-carrier protein] N6-dihydrolipoyl-L-lysine + NAD(+)  (intracellular)
   Genes: MetaCyc_GHHJ_3561_MONOMER or MetaCyc_GHHJ_3797_MONOMER or MetaCyc_GHHJ_5240_MONOMER

370. Dihydrolipoamide:NAD+ oxidoreductase, EC 1.8.1.4
   H(+) + NADH(2-) + lipoamide ⇌ (R)-dihydrolipoamide + NAD(+)  (intracellular)
   Genes: MetaCyc_GHHJ_3561_MONOMER or MetaCyc_GHHJ_3797_MONOMER or MetaCyc_GHHJ_5240_MONOMER

371. MNXR23954_i, EC 1.3.1.9
   H(+) + NADH(2-) + a trans hexadecenoyl-[acp] ⇌ a palmitoyl-[acp] + NAD(+)  (intracellular)

372. MNXR38007_i, EC 2.3.1.51
   1-palmitoyl-sn-glycerol 3-phosphate + a palmitoyl-[acp] ⇌ dipalmitoyl phosphatidate + holo-[acyl-carrier protein]  (intracellular)
   Genes: MetaCyc_GHHJ_1474_MONOMER

373. MNXR37884_i, EC 2.3.1.41
   CO(2) + a 3-oxo-myristoyl-[acp] + holo-[acyl-carrier protein] ⇌ a dodecanoyl-[acp] + a malonyl-[acp]  (intracellular)

374. MNXR62388_i, EC 2.3.1.180
   a 3-oxo-glutaryl-[acp] methyl ester + CoA + CO(2) ⇌ a malonyl-[acp] + malonyl-CoA methyl ester  (intracellular)

375. MNXR37881_i, EC 2.3.1.41
   CO(2) + a 3-oxo-octanoyl-[acp] + holo-[acyl-carrier protein] ⇌ a malonyl-[acp] + a hexanoyl-[acp]  (intracellular)

376. MNXR24531_i, EC 2.3.1.41
   CoA + CO(2) + a 3-oxo-behenoyl-[acp] ⇌ icosanoyl-CoA(4-) + a malonyl-[acp]  (intracellular)
   Genes: MetaCyc_GHHJ_3549_MONOMER or MetaCyc_GHHJ_3758_MONOMER or MetaCyc_GHHJ_3896_MONOMER

377. MNXR61508_i, EC 2.3.1.41
   CO(2) + a 3-oxoacyl-[acp] + holo-[acyl-carrier protein] ⇌ a malonyl-[acp] + acyl-[acyl-carrier protein]  (intracellular)
   Genes: MetaCyc_GHHJ_3758_MONOMER or MetaCyc_GHHJ_3896_MONOMER

378. MNXR47463_i, EC 2.3.1.41
   CO(2) + an acetoacetyl-[acp] + holo-[acyl-carrier protein] ⇌ acetyl-[acyl-carrier protein] + a malonyl-[acp]  (intracellular)
   Genes: MetaCyc_GHHJ_1554_MONOMER or MetaCyc_GHHJ_3549_MONOMER

379. MNXR37883_i, EC 2.3.1.41
   CO(2) + a 3-oxo-dodecanoyl-[acp] + holo-[acyl-carrier protein] ⇌ a decanoyl-[acp] + a malonyl-[acp]  (intracellular)

380. MNXR63795_i, EC 2.3.1.41
   H(+) + a decanoyl-[acp] + malonyl-CoA ⇌ CoA + CO(2) + a 3-oxo-dodecanoyl-[acp]  (intracellular)
   Genes: MetaCyc_GHHJ_3758_MONOMER or MetaCyc_GHHJ_3896_MONOMER

381. MNXR63793_i, EC 2.3.1.41
   H(+) + a hexanoyl-[acp] + malonyl-CoA ⇌ CoA + CO(2) + a 3-oxo-octanoyl-[acp]  (intracellular)
   Genes: MetaCyc_GHHJ_3758_MONOMER or MetaCyc_GHHJ_3896_MONOMER

382. MNXR63796_i, EC 2.3.1.41
   H(+) + a dodecanoyl-[acp] + malonyl-CoA ⇌ CoA + CO(2) + a 3-oxo-myristoyl-[acp]  (intracellular)
   Genes: MetaCyc_GHHJ_3758_MONOMER or MetaCyc_GHHJ_3896_MONOMER

383. MNXR63792_i, EC 2.3.1.41
   H(+) + a butyryl-[acp] + malonyl-CoA ⇌ CoA + CO(2) + a 3-oxo-hexanoyl-[acp]  (intracellular)
   Genes: MetaCyc_GHHJ_3758_MONOMER or MetaCyc_GHHJ_3896_MONOMER

384. MNXR37880_i, EC 2.3.1.41
   CO(2) + a 3-oxo-hexanoyl-[acp] + holo-[acyl-carrier protein] ⇌ a butyryl-[acp] + a malonyl-[acp]  (intracellular)

385. MNXR23948_i, EC 1.3.1.9
   H(+) + NADH(2-) + a crotonyl-[acp] ⇌ a butyryl-[acp] + NAD(+)  (intracellular)

386. MNXR23953_i, EC 1.3.1.9
   H(+) + NADH(2-) + a trans tetradec-2-enoyl-[acp] ⇌ a myristoyl-[acp] + NAD(+)  (intracellular)

387. MNXR37202_i, EC 2.3.1.-
   (KDO)2-(palmitoleoyl-myristoyl)-lipid A + holo-[acyl-carrier protein] ⇌ a myristoyl-[acp] + (KDO)2-(palmitoleoyl)-lipid IVA  (intracellular)

388. MNXR37201_i, EC 2.3.1.-
   holo-[acyl-carrier protein] + Kdo2-lipid A(6-) ⇌ (KDO)2-(lauroyl)-lipid IVA + a myristoyl-[acp]  (intracellular)

389. MNXR37224_i, EC 2.3.1.-
   (KDO)2-(palmitoleoyl)-lipid IVA + holo-[acyl-carrier protein] ⇌ a palmitoleoyl-[acp] + (KDO)2-lipid IVA  (intracellular)

390. MNXR37888_i, EC 3.1.2.14
   H2O + a palmitoleoyl-[acp] ⇌ H(+) + holo-[acyl-carrier protein] + palmitoleate  (intracellular)

391. MNXR64018_i, EC 2.3.1.41
   a cis-delta19-C38:1-[acp] + a malonyl-[acp] ⇌ a cis-delta21-3-oxo-C40:1-[acp] + CO(2) + holo-[acyl-carrier protein]  (intracellular)

392. MNXR37316_i, EC 2.3.1.41
   a 3-oxo-cis-Δ9-hexadecenoyl-[acp] + CO(2) + holo-[acyl-carrier protein] ⇌ a cis-Δ7-tetradecenoyl-[acp] + a malonyl-[acp]  (intracellular)

393. MNXR20967_i, EC 1.3.1.10
   H(+) + a trans-Δ3-cis-Δ7-tetradecenoyl-[acp] + NADPH ⇌ a cis-Δ7-tetradecenoyl-[acp] + NADP(+)  (intracellular)

394. MNXR62759_i
   H(+) + NADPH + 5-dehydro-4-deoxy-D-glucuronate ⇌ 2-dehydro-3-deoxy-D-gluconate + NADP(+)  (intracellular)

395. NADPH:quinone oxidoreductase, EC 1.6.5.10, 1.6.5.2
   H(+) + a quinone + NADPH ⇌ a quinol + NADP(+)  (intracellular)
   Genes: MetaCyc_GHHJ_785_MONOMER or MetaCyc_GHHJ_3117_MONOMER or MetaCyc_GHHJ_3148_MONOMER or MetaCyc_GHHJ_3888_MONOMER

396. quinate:quinone 3-oxidoreductase, EC 1.1.5.8
   a quinone + (-)-quinate ⇌ a quinol + (-)-3-dehydroquinate  (intracellular)
   Genes: MetaCyc_GHHJ_3000_MONOMER

397. MNXR64180_i, EC 1.1.5.8
   a quinone + shikimate ⇌ a quinol + 3-Dehydroshikimate  (intracellular)
   Genes: MetaCyc_GHHJ_2199_MONOMER

398. MNXR37177_i, EC 1.1.5.4
   a quinone + (S)-malate ⇌ a quinol + oxaloacetate  (intracellular)
   Genes: MetaCyc_GHHJ_2850_MONOMER or MetaCyc_GHHJ_3972_MONOMER or MetaCyc_GHHJ_4501_MONOMER

399. MNXR61478_i, EC 2.3.3.5
   H2O + oxaloacetate + propanoyl-CoA ⇌ H(+) + CoA + (2S,3S)-2-methylcitrate(3-)  (intracellular)
   Genes: MetaCyc_GHHJ_1819_MONOMER

400. MNXR33677_i, EC 4.2.1.79
   (Z)-but-2-ene-1,2,3-tricarboxylate + H2O ⇌ (2S,3S)-2-methylcitrate(3-)  (intracellular)
   Genes: MetaCyc_GHHJ_1822_MONOMER

401. MNXR52452_i, EC 1.1.5.4
   a menaquinol + oxaloacetate ⇌ a menaquinone + (S)-malate  (intracellular)
   Genes: MetaCyc_GHHJ_3972_MONOMER or MetaCyc_GHHJ_4501_MONOMER

402. MNXR63934_i, EC 1.3.5.3
   protoporphyrinogen(2-) + 3 a menaquinone ⇌ 3 a menaquinol + Protoporphyrin  (intracellular)

403. MNXR52112_i, EC 1.3.5.4
   succinate(2-) + a menaquinone ⇌ a menaquinol + fumarate(2-)  (intracellular)
   Genes: MetaCyc_GHHJ_2196_MONOMER or MetaCyc_GHHJ_2198_MONOMER

404. MNXR63917_i, EC 1.6.5.-
   5 H(+) + NADH(2-) + a menaquinone ⇌ 4 H(+) + a menaquinol + NAD(+)  (intracellular)
   Genes: MetaCyc_GHHJ_1915_MONOMER

405. MNXR23952_i, EC 1.3.1.9
   H(+) + NADH(2-) + a trans dodec-2-enoyl-[acp] ⇌ a dodecanoyl-[acp] + NAD(+)  (intracellular)

406. MNXR23951_i, EC 1.3.1.9
   H(+) + NADH(2-) + a trans-Δ2-decenoyl-[acp] ⇌ a decanoyl-[acp] + NAD(+)  (intracellular)

407. MNXR23949_i, EC 1.3.1.9
   H(+) + NADH(2-) + a trans hex-2-enoyl-[acp] ⇌ a hexanoyl-[acp] + NAD(+)  (intracellular)

408. MNXR62675_i, EC 1.2.1.-
   H(+) + NADH(2-) + propanoyl-CoA ⇌ CoA + NAD(+) + propanal  (intracellular)
   Genes: MetaCyc_GHHJ_2029_MONOMER

409. MNXR21100_i, EC 1.1.1.1
   H(+) + NADH(2-) + 3-methoxy-4-hydroxyphenylglycolaldehyde ⇌ 3-methoxy-4-hydroxyphenylglycol + NAD(+)  (intracellular)
   Genes: MetaCyc_GHHJ_91_MONOMER or MetaCyc_GHHJ_662_MONOMER or MetaCyc_GHHJ_1445_MONOMER or MetaCyc_GHHJ_2065_MONOMER or MetaCyc_GHHJ_2112_MONOMER or MetaCyc_GHHJ_2685_MONOMER or MetaCyc_GHHJ_2866_MONOMER or MetaCyc_GHHJ_3021_MONOMER or MetaCyc_GHHJ_3076_MONOMER or MetaCyc_GHHJ_3114_MONOMER or MetaCyc_GHHJ_3176_MONOMER or MetaCyc_GHHJ_3254_MONOMER or MetaCyc_GHHJ_3280_MONOMER or MetaCyc_GHHJ_5119_MONOMER

410. MNXR22914_i, EC 1.1.1.1
   H(+) + NADH(2-) + 3-methylthiopropanal ⇌ 3-methylthiopropanol + NAD(+)  (intracellular)
   Genes: MetaCyc_GHHJ_91_MONOMER or MetaCyc_GHHJ_662_MONOMER or MetaCyc_GHHJ_1445_MONOMER or MetaCyc_GHHJ_2065_MONOMER or MetaCyc_GHHJ_2112_MONOMER or MetaCyc_GHHJ_2685_MONOMER or MetaCyc_GHHJ_2866_MONOMER or MetaCyc_GHHJ_3021_MONOMER or MetaCyc_GHHJ_3076_MONOMER or MetaCyc_GHHJ_3114_MONOMER or MetaCyc_GHHJ_3176_MONOMER or MetaCyc_GHHJ_3254_MONOMER or MetaCyc_GHHJ_3280_MONOMER or MetaCyc_GHHJ_5119_MONOMER

411. Secondary_alcohol:NAD+ oxidoreductase, EC 1.1.1.1, 1.1.1.-
   H(+) + NADH(2-) + ketone ⇌ a secondary alcohol + NAD(+)  (intracellular)
   Genes: MetaCyc_GHHJ_91_MONOMER or MetaCyc_GHHJ_662_MONOMER or MetaCyc_GHHJ_1445_MONOMER or MetaCyc_GHHJ_2065_MONOMER or MetaCyc_GHHJ_2112_MONOMER or MetaCyc_GHHJ_2620_MONOMER or MetaCyc_GHHJ_2685_MONOMER or MetaCyc_GHHJ_2866_MONOMER or MetaCyc_GHHJ_3021_MONOMER or MetaCyc_GHHJ_3076_MONOMER or MetaCyc_GHHJ_3114_MONOMER or MetaCyc_GHHJ_3176_MONOMER or MetaCyc_GHHJ_3254_MONOMER or MetaCyc_GHHJ_3280_MONOMER or MetaCyc_GHHJ_5119_MONOMER

412. RXN-13909
   q-10-formyldihydrofolate: C20H19N7O7 + NADH(2-) + H(+) ⇌ 10-formyltetrahydrofolate(2-) + NAD(+)  (intracellular)
   Genes: MetaCyc_GHHJ_3109_MONOMER

413. MNXR62026_i, EC 2.1.2.9
   (6S)-5,6,7,8-tetrahydrofolate + N-formylmethionyl-tRNA(fMet) ⇌ 10-formyltetrahydrofolate(2-) + L-methionyl-tRNA(fMet)  (intracellular)
   Genes: MetaCyc_GHHJ_86_MONOMER

414. RXN66-478
   phytol + NAD(+) ⇌ phytenal: C20H38O + NADH(2-) + H(+)  (intracellular)
   Genes: MetaCyc_GHHJ_91_MONOMER or MetaCyc_GHHJ_662_MONOMER or MetaCyc_GHHJ_1445_MONOMER or MetaCyc_GHHJ_2065_MONOMER or MetaCyc_GHHJ_2112_MONOMER or MetaCyc_GHHJ_2685_MONOMER or MetaCyc_GHHJ_2866_MONOMER or MetaCyc_GHHJ_3021_MONOMER or MetaCyc_GHHJ_3076_MONOMER or MetaCyc_GHHJ_3114_MONOMER or MetaCyc_GHHJ_3176_MONOMER or MetaCyc_GHHJ_3254_MONOMER or MetaCyc_GHHJ_3280_MONOMER or MetaCyc_GHHJ_5119_MONOMER

415. MNXR22348_i
   NADH(2-) + H2O ⇌ (6S)-6beta-hydroxy-1,4,5,6-tetrahydronicotinamide adenine dinucleotide  (intracellular)

416. 3-Methylbutanol:NAD(P) oxidoreductase, EC 1.1.1.1, 1.1.1.265
   H(+) + NADH(2-) + 3-methylbutanal ⇌ isoamylol + NAD(+)  (intracellular)
   Genes: MetaCyc_GHHJ_91_MONOMER or MetaCyc_GHHJ_662_MONOMER or MetaCyc_GHHJ_1445_MONOMER or MetaCyc_GHHJ_2065_MONOMER or MetaCyc_GHHJ_2112_MONOMER or MetaCyc_GHHJ_2685_MONOMER or MetaCyc_GHHJ_2866_MONOMER or MetaCyc_GHHJ_3021_MONOMER or MetaCyc_GHHJ_3076_MONOMER or MetaCyc_GHHJ_3114_MONOMER or MetaCyc_GHHJ_3176_MONOMER or MetaCyc_GHHJ_3254_MONOMER or MetaCyc_GHHJ_3280_MONOMER or MetaCyc_GHHJ_5119_MONOMER

417. MNXR26379_i, EC 1.17.1.4
   2 H(+) + NADH(2-) + urate ⇌ 9H-xanthine + H2O + NAD(+)  (intracellular)
   Genes: MetaCyc_GHHJ_3656_MONOMER or MetaCyc_GHHJ_3657_MONOMER

418. MNXR22689_i, EC 1.1.1.1
   H(+) + NADH(2-) + 3-indoleglycolaldehyde ⇌ NAD(+) + indole-3-glycol  (intracellular)
   Genes: MetaCyc_GHHJ_91_MONOMER or MetaCyc_GHHJ_662_MONOMER or MetaCyc_GHHJ_1445_MONOMER or MetaCyc_GHHJ_2065_MONOMER or MetaCyc_GHHJ_2112_MONOMER or MetaCyc_GHHJ_2685_MONOMER or MetaCyc_GHHJ_2866_MONOMER or MetaCyc_GHHJ_3021_MONOMER or MetaCyc_GHHJ_3076_MONOMER or MetaCyc_GHHJ_3114_MONOMER or MetaCyc_GHHJ_3176_MONOMER or MetaCyc_GHHJ_3254_MONOMER or MetaCyc_GHHJ_3280_MONOMER or MetaCyc_GHHJ_5119_MONOMER

419. MNXR61938_i, EC 6.5.1.2
   DNA + NAD(+) + (deoxynucleotides)(m) ⇌ AMP + beta-nicotinamide D-ribonucleotide + (deoxynucleotides)(m)  (intracellular)
   Genes: MetaCyc_GHHJ_499_MONOMER or MetaCyc_GHHJ_3652_MONOMER

420. MNXR22890_i, EC 1.1.1.1
   H(+) + NADH(2-) + isobutyraldehyde ⇌ isobutanol + NAD(+)  (intracellular)
   Genes: MetaCyc_GHHJ_91_MONOMER or MetaCyc_GHHJ_662_MONOMER or MetaCyc_GHHJ_1445_MONOMER or MetaCyc_GHHJ_2065_MONOMER or MetaCyc_GHHJ_2112_MONOMER or MetaCyc_GHHJ_2685_MONOMER or MetaCyc_GHHJ_2866_MONOMER or MetaCyc_GHHJ_3021_MONOMER or MetaCyc_GHHJ_3076_MONOMER or MetaCyc_GHHJ_3114_MONOMER or MetaCyc_GHHJ_3176_MONOMER or MetaCyc_GHHJ_3254_MONOMER or MetaCyc_GHHJ_3280_MONOMER or MetaCyc_GHHJ_5119_MONOMER

421. RXN-13872
   NAD(+) ⇌ cyclic ADP-ribose: C15H20N5O13P2 + nicotinamide  (intracellular)

422. RXN-13873
   cyclic ADP-ribose: C15H20N5O13P2 + H2O ⇌ ADP-D-ribose + H(+)  (intracellular)

423. MNXR19817_i, EC 3.2.2.24
   ADP-D-ribosyl-(dinitrogen reductase) ⇌ a dinitrogen reductase + ADP-D-ribose  (intracellular)
   Genes: MetaCyc_GHHJ_2559_MONOMER

424. MNXR22908_i, EC 1.1.1.1
   H(+) + NADH(2-) + 2-methylbutanal ⇌ 2-methylbutan-1-ol + NAD(+)  (intracellular)
   Genes: MetaCyc_GHHJ_91_MONOMER or MetaCyc_GHHJ_662_MONOMER or MetaCyc_GHHJ_1445_MONOMER or MetaCyc_GHHJ_2065_MONOMER or MetaCyc_GHHJ_2112_MONOMER or MetaCyc_GHHJ_2685_MONOMER or MetaCyc_GHHJ_2866_MONOMER or MetaCyc_GHHJ_3021_MONOMER or MetaCyc_GHHJ_3076_MONOMER or MetaCyc_GHHJ_3114_MONOMER or MetaCyc_GHHJ_3176_MONOMER or MetaCyc_GHHJ_3254_MONOMER or MetaCyc_GHHJ_3280_MONOMER or MetaCyc_GHHJ_5119_MONOMER

425. RXN66-479
   phytenal: C20H38O + NAD(+) + H2O ⇌ phytenate: C20H37O2 + NADH(2-) + 2 H(+)  (intracellular)
   Genes: MetaCyc_GHHJ_2990_MONOMER

426. MNXR64144_i, EC 1.2.1.-
   H2O + fatty aldehyde + NAD(+) ⇌ 2 H(+) + NADH(2-) + a 2,3,4-saturated fatty acid  (intracellular)
   Genes: MetaCyc_GHHJ_2990_MONOMER

427. MNXR61858_i, EC 6.2.1.3
   diphosphate(3-) + AMP + a 2,3,4-saturated fatty acyl CoA ⇌ CoA + ATP + a 2,3,4-saturated fatty acid  (intracellular)
   Genes: MetaCyc_GHHJ_2985_MONOMER or MetaCyc_GHHJ_3901_MONOMER or MetaCyc_GHHJ_3902_MONOMER or MetaCyc_GHHJ_4488_MONOMER